TCA cycle I (prokaryotic) in Betaproteobacteria bacterium
Subsystem of Betaproteobacteria_bacterium (AuReMe/HoloInteract), a genome-scale metabolic model of Betaproteobacteria bacterium. It holds 7 reactions and 8 genes.

reaction | equation | compartment | EC | gene rule | PMID
fumarate hydratase | (S)-malate <-> fumarate + H2O | cytosol | - | IPN24_20465 | -
succinate dehydrogenase flavoprotein subunit | an electron-transfer quinone + succinate <-> an electron-transfer quinol + fumarate | cytosol | - | IPN24_01875 | -
NADP-dependent isocitrate dehydrogenase | D-threo-isocitrate + NADP+ <-> 2-oxoglutarate + CO2 + NADPH | cytosol | - | IPN24_13005 | -
2-oxoglutarate dehydrogenase complex | 2-oxoglutarate + coenzyme A + NAD+ -> succinyl-CoA + CO2 + NADH | cytosol | - | IPN24_01895 | -
ADP-forming succinate--CoA ligase subunit beta | succinate + coenzyme A + ATP <-> succinyl-CoA + ADP + phosphate | cytosol | - | (IPN24_16920) or (IPN24_16915) | -
malate dehydrogenase | (S)-malate + NAD+ <-> oxaloacetate + NADH + H+ | cytosol | - | IPN24_01855 | -
citrate (Si)-synthase | acetyl-CoA + H2O + oxaloacetate -> citrate + coenzyme A + H+ | cytosol | - | IPN24_01890 | -